Fatty acid biosynthesis (unsaturated) in an organism or community that the file does not name
Subsystem of workspaceFinalTests12thSep (franciscozorrilla/Chalmers-iGEM2018), a genome-scale metabolic model of an organism or community that the file does not name. It holds 32 reactions.

reaction | equation | compartment | EC | gene rule | PMID
HMR_2305 | malonyl-CoA + oleoyl-CoA => 3-oxo-11-cis-eicosenoyl-CoA + CO2 + CoA | system | 2.3.1.199 | - | -
HMR_2307 | 3-oxo-11-cis-eicosenoyl-CoA + H+ + NADPH => 3(S)-hydroxy-11-cis-eicosenoyl-CoA + NADP+ | system | 1.1.1.330 | - | -
HMR_2309 | 3(S)-hydroxy-11-cis-eicosenoyl-CoA => H2O + trans,cis-2,11-eicosadienoyl-CoA | system | 4.2.1.134 | - | -
HMR_2311 | H+ + NADPH + trans,cis-2,11-eicosadienoyl-CoA => (11Z)-eicosenoyl-CoA + NADP+ | system | 1.3.1.93 | - | -
HMR_2315 | (11Z)-eicosenoyl-CoA + malonyl-CoA => 3-oxo-13cis-docosenoyl-CoA + CO2 + CoA | system | 2.3.1.199 | - | -
HMR_2317 | 3-oxo-13cis-docosenoyl-CoA + H+ + NADPH => 3(S)-hydroxy-13-cis-docosenoyl-CoA + NADP+ | system | 1.1.1.330 | - | -
HMR_2319 | 3(S)-hydroxy-13-cis-docosenoyl-CoA => H2O + trans,cis-2,13-docosadienoyl-CoA | system | 4.2.1.134 | - | -
HMR_2321 | H+ + NADPH + trans,cis-2,13-docosadienoyl-CoA => (13Z)-docosenoyl-CoA + NADP+ | system | 1.3.1.93 | - | -
HMR_2324 | (13Z)-docosenoyl-CoA + malonyl-CoA => 3-oxo-cis-15-tetracosaenoyl-CoA + CO2 + CoA | system | 2.3.1.199 | - | -
HMR_2326 | 3-oxo-cis-15-tetracosaenoyl-CoA + H+ + NADPH => 3(S)-hydroxy-cis-15-tetracosaenoyl-CoA + NADP+ | system | 1.1.1.330 | - | -
HMR_2328 | 3(S)-hydroxy-cis-15-tetracosaenoyl-CoA => H2O + trans,cis-2,15-tetracosadienoyl-CoA | system | 4.2.1.134 | - | -
HMR_2330 | H+ + NADPH + trans,cis-2,15-tetracosadienoyl-CoA => (15Z)-tetracosenoyl-CoA + NADP+ | system | 1.3.1.93 | - | -
Very-Long-Chain 3-Oxoacyl Coenzyme A Synthase | (15Z)-tetracosenoyl-CoA + malonyl-CoA => 3-oxo-hexacosenoyl-CoA + CO2 + CoA | system | 2.3.1.199 | - | -
Very-Long-Chain 3-Oxoacyl Coenzyme A Reductase | 3-oxo-hexacosenoyl-CoA + H+ + NADPH => 3(S)-hydroxy-hexacosenoyl-CoA + NADP+ | system | 1.1.1.330 | - | -
Very-Long-Chain (3R)-3-Hydroxyacyl Coenzyme A Dehydratase | 3(S)-hydroxy-hexacosenoyl-CoA => H2O + trans,cis-2,17-hexacosadienoyl-CoA | system | 4.2.1.134 | - | -
Very-Long-Chain Enoyl Coenzyme A Reductase | H+ + NADPH + trans,cis-2,17-hexacosadienoyl-CoA => hexacosenoyl-CoA + NADP+ | system | 1.3.1.93 | - | -
Very-Long-Chain 3-Oxoacyl Coenzyme A Synthase | cis-vaccenoyl-CoA + malonyl-CoA => 3-oxo-13-cis-eicosenoyl-CoA + CO2 + CoA | system | 2.3.1.199 | - | -
Very-Long-Chain 3-Oxoacyl Coenzyme A Reductase | 3-oxo-13-cis-eicosenoyl-CoA + H+ + NADPH => 3(S)-hydroxy-13-cis-eicosenoyl-CoA + NADP+ | system | 1.1.1.330 | - | -
Very-Long-Chain (3R)-3-Hydroxyacyl Coenzyme A Dehydratase | 3(S)-hydroxy-13-cis-eicosenoyl-CoA => H2O + trans,cis-2,13-eicosadienoyl-CoA | system | 4.2.1.134 | - | -
Very-Long-Chain Enoyl Coenzyme A Reductase | H+ + NADPH + trans,cis-2,13-eicosadienoyl-CoA => (13Z)-eicosenoyl-CoA + NADP+ | system | 1.3.1.93 | - | -
Very-Long-Chain 3-Oxoacyl Coenzyme A Synthase | (7Z)-octadecenoyl-CoA + malonyl-CoA => 3-oxo-9-cis-eicosenoyl-CoA + CO2 + CoA | system | 2.3.1.199 | - | -
Very-Long-Chain 3-Oxoacyl Coenzyme A Reductase | 3-oxo-9-cis-eicosenoyl-CoA + H+ + NADPH => 3(S)-hydroxy-9-cis-eicosenoyl-CoA + NADP+ | system | 1.1.1.330 | - | -
Very-Long-Chain (3R)-3-Hydroxyacyl Coenzyme A Dehydratase | 3(S)-hydroxy-9-cis-eicosenoyl-CoA => H2O + trans,cis-2,9-eicosadienoyl-CoA | system | 4.2.1.134 | - | -
Very-Long-Chain Enoyl Coenzyme A Reductase | H+ + NADPH + trans,cis-2,9-eicosadienoyl-CoA => 9-eicosenoyl-CoA + NADP+ | system | 1.3.1.93 | - | -
Very-Long-Chain 3-Oxoacyl Coenzyme A Synthase | 9-eicosenoyl-CoA + malonyl-CoA => 3-oxo-11cis-docosenoyl-CoA + CO2 + CoA | system | 2.3.1.199 | - | -
Very-Long-Chain 3-Oxoacyl Coenzyme A Reductase | 3-oxo-11cis-docosenoyl-CoA + H+ + NADPH => 3(S)-hydroxy-11-cis-docosenoyl-CoA + NADP+ | system | 1.1.1.330 | - | -
Very-Long-Chain (3R)-3-Hydroxyacyl Coenzyme A Dehydratase | 3(S)-hydroxy-11-cis-docosenoyl-CoA => H2O + trans,cis-2,11-docosadienoyl-CoA | system | 4.2.1.134 | - | -
Very-Long-Chain Enoyl Coenzyme A Reductase | H+ + NADPH + trans,cis-2,11-docosadienoyl-CoA => (11Z)-docosenoyl-CoA + NADP+ | system | 1.3.1.93 | - | -
Very-Long-Chain 3-Oxoacyl Coenzyme A Synthase | (6Z,9Z)-octadecadienoyl-CoA + malonyl-CoA => 3-oxo-eicosadienoyl-CoA + CO2 + CoA | system | 2.3.1.199 | - | -
Very-Long-Chain 3-Oxoacyl Coenzyme A Reductase | 3-oxo-eicosadienoyl-CoA + H+ + NADPH => 3(S)-hydroxy-3-oxo-eicosadienoyl-CoA + NADP+ | system | 1.1.1.330 | - | -
Very-Long-Chain (3R)-3-Hydroxyacyl Coenzyme A Dehydratase | 3(S)-hydroxy-3-oxo-eicosadienoyl-CoA => H2O + trans,cis-2,8,11-eicosatrienoyl-CoA | system | 4.2.1.134 | - | -
Very-Long-Chain Enoyl Coenzyme A Reductase | H+ + NADPH + trans,cis-2,8,11-eicosatrienoyl-CoA => (8Z,11Z)-eicosadienoyl-CoA + NADP+ | system | 1.3.1.93 | - | -